One subsystem of iMM904_NADcorrected_1127_FTHFLm_Rintala_Aerobic (tlawrence3/Tasmanian-Devil), a genome-scale metabolic model of Saccharomyces cerevisiae S288C: 17 reactions and 15 genes.

1. adenosylhomocysteinase, EC 3.3.1.1
   S Adenosyl L homocysteine + H2O -> Adenosine + L_Homocysteine  (cytoplasm)
   Genes: SAH1 [YER043C]

2. methionine synthase, EC 2.1.1.13
   5_Methyltetrahydrofolate + L_Homocysteine -> H + L_Methionine + 5 6 7 8 Tetrahydrofolate  (cytoplasm)
   Genes: MET6 [YER091C]

3. methionine adenosyltransferase, EC 2.5.1.6
   ATP + H2O + L_Methionine -> S Adenosyl L methionine + Phosphate + Diphosphate  (cytoplasm)
   Genes: SAM2 [YDR502C] or SAM1 [YLR180W]

4. adenosylmethionine decarboxylase, EC 4.1.1.50
   S Adenosyl L methionine + H -> S_Adenosylmethioninamine + CO2  (cytoplasm)
   Genes: SPE2 [YOL052C]

5. cystathione b lyase peroxisomal, EC 4.4.1.8
   L_Cystathionine + H2O -> L_Homocysteine + Ammonium + Pyruvate  (peroxisome)
   Genes: STR3 [YGL184C]

6. homoserine O trans acetylase, EC 2.3.1.31
   Acetyl_CoA + L_Homoserine <-> O Acetyl L homoserine + Coenzyme_A  (cytoplasm)
   Genes: MET2 [YNL277W]

7. O acetylhomoserine thiol lyase, EC 2.5.1.49
   O Acetyl L homoserine + Hydrogen_sulfide -> Acetate + H + L_Homocysteine  (cytoplasm)
   Genes: MET17 [YLR303W]

8. metb1, EC 2.5.1.48
   O Acetyl L homoserine + L_Cysteine -> Acetate + L_Cystathionine + H  (cytoplasm)
   Genes: STR2 [YJR130C]

9. cystathionine g lyase, EC 4.4.1.1
   L_Cystathionine + H2O -> 2_Oxobutanoate + L_Cysteine + Ammonium  (cytoplasm)
   Genes: CYS3 [YAL012W]

10. O succinylhomoserine lyase elimination reversible, EC 2.5.1.48, 4.2.99.9, 4.3.1
   H2O + O Succinyl L homoserine <-> 2_Oxobutanoate + H + Ammonium + Succinate  (cytoplasm)
   Genes: YML082W

11. O succinylhomoserine lyase L cysteine, EC 2.5.1.48
   L_Cysteine + O Succinyl L homoserine -> L_Cystathionine + H + Succinate  (cytoplasm)

12. cystathionine b lyase, EC 4.4.1.8
   L_Cystathionine + H2O -> L_Homocysteine + Ammonium + Pyruvate  (cytoplasm)
   Genes: IRC7 [YFR055W]

13. 5 methylthioadenosine phosphorylase, EC 2.4.2.28
   5_Methylthioadenosine + Phosphate -> 5 Methylthio 5 deoxy D ribose 1 phosphate + Adenine  (cytoplasm)
   Genes: MEU1 [YLR017W]

14. 5 methylthioribose 1 phosphate isomerase, EC 5.3.1.23
   5 Methylthio 5 deoxy D ribose 1 phosphate <-> 5 Methylthio 5 deoxy D ribulose 1 phosphate  (cytoplasm)

15. 5 Methylthio 5 deoxy D ribulose 1 phosphate dehydratase, EC 4.2.1.109
   5 Methylthio 5 deoxy D ribulose 1 phosphate -> 2 3 diketo 5 methylthio 1 phosphopentane + H2O  (cytoplasm)

16. 2 3 diketo 5 methylthio 1 phosphopentane degradation reaction
   2 3 diketo 5 methylthio 1 phosphopentane + 3 H2O -> 2 keto 4 methylthiobutyrate + Formate + 6 H + Phosphate  (cytoplasm)
   Genes: ADI1 [YMR009W] and UTR4 [YEL038W]

17. 2 keto 4 methylthiobutyrate transamination, EC 2.6.1.5, 2.6.1.57
   2 keto 4 methylthiobutyrate + L_Glutamate -> 2_Oxoglutarate + L_Methionine  (cytoplasm)

Subsystem: Methionine Metabolism